C4GEM_v3 (hageman/DigiGEM): Caffeine metabolism
Organism: an organism or community that the file does not name
5 reactions.

1. ATXDH1 (XANTHINE DEHYDROGENASE 1); xanthine dehydrogenase, EC 1.17.1.4, 1.17.3.2
   1-Methylxanthine + H2O + Oxygen => 1-Methyluric acid + H2O2  (cytosol)

2. ATXDH1 (XANTHINE DEHYDROGENASE 1); xanthine dehydrogenase, EC 1.17.1.4, 1.17.3.2
   1,7-Dimethylxanthine + H2O + Oxygen => 1,7-Dimethyluric acid + H2O2  (cytosol)

3. ATXDH1 (XANTHINE DEHYDROGENASE 1); xanthine dehydrogenase, EC 1.17.1.4, 1.17.3.2
   H2O + Oxygen + Theobromine => 3,7-Dimethyluric acid + H2O2  (cytosol)

4. ATXDH1 (XANTHINE DEHYDROGENASE 1); xanthine dehydrogenase, EC 1.17.1.4, 1.17.3.2
   7-Methylxanthine + H2O + Oxygen => 7-Methyluric acid + H2O2  (cytosol)

5. uricase / urate oxidase / nodulin 35, putative, EC 1.7.3.3
   1,3,7-Trimethyluric acid + 2 H2O + Oxygen => 3,6,8-Trimethylallantoin + CO2 + H2O2  (cytosol)